# Cardiolipin Biosynthesis CL(13:0/18:0/i-21:0/a-25:0) (SMP0195582)

Organism: Homo sapiens
Category: Metabolite Pathway / Metabolic

## Description
Cardiolipin (CL) is an important component of the inner mitochondrial membrane where it constitutes about 20% of the total lipid composition. It is essential for the optimal function of numerous enzymes that are involved in mitochondrial energy metabolism (Wikipedia). Cardiolipin biosynthesis occurs mainly in the mitochondria, but there also exists an alternative synthesis route for CDP-diacylglycerol that takes place in the endoplasmic reticulum. This second route may supplement this pathway. All membrane-localized enzymes are coloured dark green in the image. First, dihydroxyacetone phosphate (or glycerone phosphate) from glycolysis is used by the cytosolic enzyme glycerol-3-phosphate dehydrogenase [NAD(+)] to synthesize sn-glycerol 3-phosphate. Second, the mitochondrial outer membrane enzyme glycerol-3-phosphate acyltransferase esterifies an acyl-group to the sn-1 position of sn-glycerol 3-phosphate to form 1-acyl-sn-glycerol 3-phosphate (lysophosphatidic acid or LPA). Third, the enzyme 1-acyl-sn-glycerol-3-phosphate acyltransferase converts LPA into phosphatidic acid (PA or 1,2-diacyl-sn-glycerol 3-phosphate) by esterifying an acyl-group to the sn-2 position of the glycerol backbone. PA is then transferred to the inner mitochondrial membrane to continue cardiolipin synthesis. Fourth, magnesium-dependent phosphatidate cytidylyltransferase catalyzes the conversion of PA into CDP-diacylglycerol. Fifth, CDP-diacylglycerol--glycerol-3-phosphate 3-phosphatidyltransferase synthesizes phosphatidylglycerophosphate (PGP). Sixth, phosphatidylglycerophosphatase and protein-tyrosine phosphatase dephosphorylates PGP to form phosphatidylglycerol (PG). Last, cardiolipin synthase catalyzes the synthesis of cardiolipin by transferring a phosphatidyl group from a second CDP-diacylglycerol to PG. It requires a divalent metal cation cofactor.

## Reactions among these elements
1. Dihydroxyacetone phosphate + NADH => Glycerol 3-phosphate + NAD; enzyme: Glycerol-3-phosphate dehydrogenase [NAD(+)], cytoplasmic (GPD1)

## Proteins
Glycerol-3-phosphate dehydrogenase [NAD(+)], cytoplasmic (GPD1, P21695); 1-Acyl-sn-glycerol-3-phosphate acyltransferase epsilon (AGPAT5, Q9NUQ2); Phosphatidate cytidylyltransferase 2 (CDS2, O95674); CDP-diacylglycerol--glycerol-3-phosphate 3-phosphatidyltransferase, mitochondrial (PGS1, Q32NB8); Phosphatidylglycerophosphatase and protein-tyrosine phosphatase 1 (PTPMT1, Q8WUK0); Cardiolipin synthase (CRLS1, Q9UJA2); Glycerol-3-phosphate acyltransferase

## Genes in the diagram
GPAM

## Metabolites
CDP-DG(i-21:0/a-25:0); Coenzyme A; Cytidine monophosphate; Cytidine triphosphate; Dihydroxyacetone phosphate; Glycerol 3-phosphate; Hydrogen Ion; NAD; NADH; PG(16:0/16:0); Phosphate; Pyrophosphate; Stearoyl-CoA; Tridecanoyl-CoA; Water

## References
PMID 16678169, PMID 21173190, PMID 22409430, PMID 18238778, PMID 16460752, PMID 24549054, PMID 7772607, PMID 14702039, PMID 17974005